# Biosynthesis of cofactors - Streptomyces genisteinicus (part 1 of 2)
KEGG pathway sgj01240
Organism: Streptomyces genisteinicus (Prokaryotes > Bacteria > Actinomycetota > Streptomyces)
Projected from a reference pathway through KEGG orthologs, so not all of it need apply to this organism.
Class: Pathway map

## Cobalamin biosynthesis, cobyrinate a,c-diamide => cobalamin (module M00122, complete in this genome)
1. Cob(II)yrinate a,c diamide => Adenosyl cobyrinate a,c diamide. 2 ATP + 2 Cob(II)yrinate a,c diamide + [Reduced NADPH---hemoprotein reductase] <=> 2 Triphosphate + 2 Adenosyl cobyrinate a,c diamide + [Oxidized NADPH---hemoprotein reductase] (R12184, EC 2.5.1.17). Catalysed by cob(I)alamin adenosyltransferase: IAG43_21960; cob(I)alamin adenosyltransferase: cobO (IAG43_06800).
2. Adenosyl cobyrinate a,c diamide => Adenosyl cobyrinate hexaamide. Adenosyl cobyrinate a,c diamide + 4 L-Glutamine + 4 ATP + 4 H2O <=> Adenosyl cobyrinate hexaamide + 4 L-Glutamate + 4 Orthophosphate + 4 ADP (R05225, EC 6.3.5.10). Catalysed by adenosylcobyric acid synthase: IAG43_06790.
3. Adenosyl cobyrinate hexaamide => Adenosyl cobinamide. ATP + Adenosyl cobyrinate hexaamide + (R)-1-Aminopropan-2-ol <=> ADP + Orthophosphate + Adenosyl cobinamide (R07302, EC 6.3.1.10). Catalysed by adenosylcobinamide-phosphate synthase: IAG43_06785.
4. Adenosyl cobinamide => Adenosyl cobinamide phosphate. Adenosyl cobinamide + ATP <=> Adenosyl cobinamide phosphate + ADP (R05221, EC 2.7.1.156). Catalysed by adenosylcobinamide kinase / adenosylcobinamide-phosphate guanylyltransferase: IAG43_08305. Alternatively: Adenosyl cobinamide + GTP <=> Adenosyl cobinamide phosphate + GDP (R06558, EC 2.7.1.156). Catalysed by adenosylcobinamide kinase / adenosylcobinamide-phosphate guanylyltransferase: IAG43_08305.
Alternative to steps 3-4: Adenosyl cobyrinate hexaamide => Adenosyl cobinamide phosphate. Adenosyl cobyrinate hexaamide + D-1-Aminopropan-2-ol O-phosphate + ATP <=> Adenosyl cobinamide phosphate + ADP + Orthophosphate (R06529, EC 6.3.1.10). Catalysed by adenosylcobinamide-phosphate synthase: IAG43_06785.
5. Adenosyl cobinamide phosphate => Adenosine-GDP-cobinamide. Adenosyl cobinamide phosphate + GTP <=> Adenosine-GDP-cobinamide + Diphosphate (R05222, EC 2.7.7.62). Catalysed by adenosylcobinamide kinase / adenosylcobinamide-phosphate guanylyltransferase: IAG43_08305.
6. New starting compound: Dimethylbenzimidazole => N1-(5-Phospho-alpha-D-ribosyl)-5,6-dimethylbenzimidazole. Nicotinate D-ribonucleotide + Dimethylbenzimidazole <=> Nicotinate + N1-(5-Phospho-alpha-D-ribosyl)-5,6-dimethylbenzimidazole + H+ (R04148, EC 2.4.2.21). Catalysed by nicotinate-nucleotide--dimethylbenzimidazole phosphoribosyltransferase: cobT (IAG43_05135), cobT (IAG43_08310).
7. N1-(5-Phospho-alpha-D-ribosyl)-5,6-dimethylbenzimidazole => alpha-Ribazole. N1-(5-Phospho-alpha-D-ribosyl)-5,6-dimethylbenzimidazole + H2O <=> alpha-Ribazole + Orthophosphate (R04594, EC 3.1.3.73). Catalysed by ribonuclease H / adenosylcobalamin/alpha-ribazole phosphatase: IAG43_08985.
8. Adenosine-GDP-cobinamide + alpha-Ribazole => Cobamide coenzyme. Cobamide coenzyme + GMP <=> Adenosine-GDP-cobinamide + alpha-Ribazole (R05223, EC 2.7.8.26). Catalysed by adenosylcobinamide-GDP ribazoletransferase: IAG43_08330.

## Heme biosynthesis, bacteria, glutamyl-tRNA => coproporphyrin III => heme (module M00926, complete in this genome)
1. L-Glutamyl-tRNA(Glu) => (S)-4-Amino-5-oxopentanoate. L-Glutamyl-tRNA(Glu) + NADPH + H+ <=> (S)-4-Amino-5-oxopentanoate + tRNA(Glu) + NADP+ (R04109, EC 1.2.1.70). Catalysed by glutamyl-tRNA reductase: IAG43_17915.
2. (S)-4-Amino-5-oxopentanoate => 5-Aminolevulinate. 5-Aminolevulinate <=> (S)-4-Amino-5-oxopentanoate (R02272, EC 5.4.3.8). Catalysed by glutamate-1-semialdehyde 2,1-aminomutase: hemL (IAG43_18115), IAG43_29210.
3. 5-Aminolevulinate => Porphobilinogen. 2 5-Aminolevulinate <=> Porphobilinogen + 2 H2O (R00036, EC 4.2.1.24). Catalysed by porphobilinogen synthase: hemB (IAG43_17935).
4. Porphobilinogen => Hydroxymethylbilane. 4 Porphobilinogen + H2O <=> Hydroxymethylbilane + 4 Ammonia (R00084, EC 2.5.1.61). Catalysed by hydroxymethylbilane synthase: hemC (IAG43_17920), hemC (IAG43_25095).
5. Hydroxymethylbilane => Uroporphyrinogen III. Hydroxymethylbilane <=> Uroporphyrinogen III + H2O (R03165, EC 4.2.1.75). Catalysed by uroporphyrinogen-III synthase: IAG43_11850; uroporphyrinogen III methyltransferase / synthase: IAG43_17925.
6. Uroporphyrinogen III => Coproporphyrinogen III. Uroporphyrinogen III <=> Coproporphyrinogen III + 4 CO2 (R03197, EC 4.1.1.37). Catalysed by uroporphyrinogen decarboxylase: hemE (IAG43_25975).
7. Coproporphyrinogen III => Coproporphyrin III. Coproporphyrinogen III + 3 Oxygen <=> Coproporphyrin III + 3 Hydrogen peroxide (R04178, EC 1.3.3.15). Catalysed by protoporphyrinogen/coproporphyrinogen III oxidase: hemG (IAG43_25990).
8. Coproporphyrin III => Fe-coproporphyrin III. Fe-coproporphyrin III + 2 H+ <=> Coproporphyrin III + Fe2+ (R11329, EC 4.99.1.9). Catalysed by protoporphyrin/coproporphyrin ferrochelatase: IAG43_24165.
9. Fe-coproporphyrin III => Heme. Fe-coproporphyrin III + 2 Hydrogen peroxide <=> Heme + 2 CO2 + 4 H2O (R11522, EC 1.3.98.5). Catalysed by hydrogen peroxide-dependent heme synthase: IAG43_25995.

## Siroheme biosynthesis, glutamyl-tRNA => siroheme (module M00846, complete in this genome)
1. L-Glutamyl-tRNA(Glu) => (S)-4-Amino-5-oxopentanoate. Reaction R04109 (IAG43_17915), as in step 1 of module M00926.
2. (S)-4-Amino-5-oxopentanoate => 5-Aminolevulinate. Reaction R02272 (hemL, IAG43_29210), as in step 2 of module M00926.
3. 5-Aminolevulinate => Porphobilinogen. Reaction R00036 (hemB), as in step 3 of module M00926.
4. Porphobilinogen => Hydroxymethylbilane. Reaction R00084 (hemC), as in step 4 of module M00926.
5. Hydroxymethylbilane => Uroporphyrinogen III. Reaction R03165 (IAG43_11850, IAG43_17925), as in step 5 of module M00926.
6. Uroporphyrinogen III => Precorrin 2. 2 S-Adenosyl-L-methionine + Uroporphyrinogen III <=> 2 S-Adenosyl-L-homocysteine + Precorrin 2 (R03194, EC 2.1.1.107). Catalysed by uroporphyrin-III C-methyltransferase / precorrin-2 dehydrogenase / sirohydrochlorin ferrochelatase: cobA (IAG43_05130); uroporphyrinogen III methyltransferase / synthase: IAG43_17925.
7. Precorrin 2 => Sirohydrochlorin. Precorrin 2 + NAD+ <=> Sirohydrochlorin + NADH + H+ (R03947, EC 1.3.1.76). Catalysed by uroporphyrin-III C-methyltransferase / precorrin-2 dehydrogenase / sirohydrochlorin ferrochelatase: cobA.
8. Sirohydrochlorin => Siroheme. Siroheme + 2 H+ <=> Fe2+ + Sirohydrochlorin (R02864, EC 4.99.1.4). Catalysed by uroporphyrin-III C-methyltransferase / precorrin-2 dehydrogenase / sirohydrochlorin ferrochelatase: cobA.

## NAD biosynthesis, aspartate => quinolinate => NAD (module M00115, complete in this genome)
1. L-Aspartate => Iminoaspartate. L-Aspartate + Oxygen <=> Iminoaspartate + Hydrogen peroxide (R00481, EC 1.4.3.16). Catalysed by L-aspartate oxidase: IAG43_17650. Alternatively: L-Aspartate + NAD+ <=> Iminoaspartate + NADH + H+ (R07410, EC 1.4.1.21). Catalysed by aspartate dehydrogenase: IAG43_30210. Alternatively: L-Aspartate + NADP+ <=> Iminoaspartate + NADPH + H+ (R07407, EC 1.4.1.21). Catalysed by aspartate dehydrogenase: IAG43_30210.
2. Iminoaspartate => Quinolinate. Quinolinate + 2 H2O + Orthophosphate <=> Iminoaspartate + Glycerone phosphate (R04292, EC 2.5.1.72). Catalysed by quinolinate synthase: nadA (IAG43_08205).
3. Quinolinate => Nicotinate D-ribonucleotide. Nicotinate D-ribonucleotide + Diphosphate + CO2 <=> Quinolinate + 5-Phospho-alpha-D-ribose 1-diphosphate (R03348, EC 2.4.2.19). Catalysed by nicotinate-nucleotide pyrophosphorylase (carboxylating): IAG43_17655.
4. Nicotinate D-ribonucleotide => Deamino-NAD+. ATP + Nicotinate D-ribonucleotide <=> Diphosphate + Deamino-NAD+ (R03005, EC 2.7.7.18). Catalysed by nicotinate-nucleotide adenylyltransferase: IAG43_10155.
5. Deamino-NAD+ => NAD+. ATP + Deamino-NAD+ + L-Glutamine + H2O <=> AMP + Diphosphate + NAD+ + L-Glutamate (R00257, EC 6.3.5.1). Catalysed by NAD+ synthase (glutamine-hydrolysing): IAG43_08720.

## Menaquinone biosynthesis, futalosine pathway (module M00930, complete in this genome)
1. Chorismate => 3-[(1-Carboxyvinyl)oxy]benzoate. Chorismate <=> 3-[(1-Carboxyvinyl)oxy]benzoate + H2O (R10666, EC 4.2.1.151). Catalysed by chorismate dehydratase: IAG43_18250.
2. 3-[(1-Carboxyvinyl)oxy]benzoate => 6-Amino-6-deoxyfutalosine. S-Adenosyl-L-methionine + 3-[(1-Carboxyvinyl)oxy]benzoate + H2O <=> 6-Amino-6-deoxyfutalosine + L-Methionine + HCO3- (R10667, EC 2.5.1.120). Catalysed by aminodeoxyfutalosine synthase: mqnE (IAG43_18200).
3. 6-Amino-6-deoxyfutalosine => Futalosine. 6-Amino-6-deoxyfutalosine + H2O <=> Futalosine + Ammonia (R10695, EC 3.5.4.40). Catalysed by aminodeoxyfutalosine deaminase: IAG43_23340.
4. Futalosine => Dehypoxanthine futalosine. Futalosine + H2O <=> Dehypoxanthine futalosine + Hypoxanthine (R08587, EC 3.2.2.26). Catalysed by futalosine hydrolase: IAG43_13715.
5. Dehypoxanthine futalosine => Cyclic dehypoxanthine futalosine. Dehypoxanthine futalosine + S-Adenosyl-L-methionine <=> Cyclic dehypoxanthine futalosine + 5'-Deoxyadenosine + L-Methionine (R08588, EC 1.21.98.1). Catalysed by cyclic dehypoxanthinyl futalosine synthase: mqnC (IAG43_18260).
6. Cyclic dehypoxanthine futalosine => 1,4-Dihydroxy-6-naphthoate. Cyclic dehypoxanthine futalosine <=> 1,4-Dihydroxy-6-naphthoate + Glycerone (R08589, EC 4.1.99.29). Catalysed by 5,8-dihydroxy-2-naphthoate synthase: IAG43_13720.

## Pyrimidine ribonucleotide biosynthesis, UMP => UDP/UTP,CDP/CTP (module M00052, complete in this genome)
1. UMP <=> UDP. ATP + UMP <=> ADP + UDP (R00158, EC 2.7.4.22). Catalysed by uridylate kinase: IAG43_23250.
2. UDP <=> UTP. ATP + UDP <=> ADP + UTP (R00156, EC 2.7.4.6). Catalysed by nucleoside-diphosphate kinase: ndk (IAG43_10335).
3. UTP => CTP. ATP + UTP + Ammonia <=> ADP + Orthophosphate + CTP (R00571, EC 6.3.4.2). Catalysed by CTP synthase: IAG43_06385. Alternatively: ATP + UTP + L-Glutamine + H2O <=> ADP + Orthophosphate + CTP + L-Glutamate (R00573, EC 6.3.4.2). Catalysed by CTP synthase: IAG43_06385.
4. CTP <=> CDP. ATP + CDP <=> ADP + CTP (R00570, EC 2.7.4.6). Catalysed by nucleoside-diphosphate kinase: ndk.

## Coenzyme A biosynthesis, pantothenate => CoA (module M00120, complete in this genome)
1. Pantothenate => D-4'-Phosphopantothenate. ATP + Pantothenate <=> ADP + D-4'-Phosphopantothenate (R03018, EC 2.7.1.33). Catalysed by type I pantothenate kinase: IAG43_18930; type III pantothenate kinase: IAG43_17660.
2. D-4'-Phosphopantothenate => (R)-4'-Phosphopantothenoyl-L-cysteine. CTP + D-4'-Phosphopantothenate + L-Cysteine <=> CMP + Diphosphate + (R)-4'-Phosphopantothenoyl-L-cysteine (R04231, EC 6.3.2.5). Catalysed by phosphopantothenoylcysteine decarboxylase / phosphopantothenate---cysteine ligase: coaBC (IAG43_04700).
3. (R)-4'-Phosphopantothenoyl-L-cysteine => Pantetheine 4'-phosphate. (R)-4'-Phosphopantothenoyl-L-cysteine <=> Pantetheine 4'-phosphate + CO2 (R03269, EC 4.1.1.36). Catalysed by phosphopantothenoylcysteine decarboxylase / phosphopantothenate---cysteine ligase: coaBC.
4. Pantetheine 4'-phosphate => Dephospho-CoA. ATP + Pantetheine 4'-phosphate <=> Diphosphate + Dephospho-CoA (R03035, EC 2.7.7.3). Catalysed by pantetheine-phosphate adenylyltransferase: coaD (IAG43_23050).
5. Dephospho-CoA => CoA. ATP + Dephospho-CoA <=> ADP + CoA (R00130, EC 2.7.1.24). Catalysed by dephospho-CoA kinase: IAG43_07315.

## Biotin biosynthesis, pimeloyl-ACP/CoA => biotin (module M00123, complete in this genome)
1. Pimeloyl-[acyl-carrier protein] => 8-Amino-7-oxononanoate. Pimeloyl-[acyl-carrier protein] + L-Alanine <=> 8-Amino-7-oxononanoate + Acyl-carrier protein + CO2 (R10124, EC 2.3.1.47). Catalysed by 8-amino-7-oxononanoate synthase: IAG43_03795.
2. New starting compound: Pimeloyl-CoA => 8-Amino-7-oxononanoate. Pimeloyl-CoA + L-Alanine <=> 8-Amino-7-oxononanoate + CoA + CO2 (R03210, EC 2.3.1.47). Catalysed by 8-amino-7-oxononanoate synthase: IAG43_03795.
3. 8-Amino-7-oxononanoate => 7,8-Diaminononanoate. S-Adenosyl-L-methionine + 8-Amino-7-oxononanoate <=> S-Adenosyl-4-methylthio-2-oxobutanoate + 7,8-Diaminononanoate (R03231, EC 2.6.1.62). Catalysed by adenosylmethionine---8-amino-7-oxononanoate aminotransferase: IAG43_03805.
4. 7,8-Diaminononanoate => Dethiobiotin. ATP + 7,8-Diaminononanoate + CO2 <=> ADP + Orthophosphate + Dethiobiotin (R03182, EC 6.3.3.3). Catalysed by dethiobiotin synthetase: bioD (IAG43_03810).
5. Dethiobiotin => Biotin. Dethiobiotin + Sulfur donor + 2 S-Adenosyl-L-methionine + 2 e- + 2 H+ <=> Biotin + 2 L-Methionine + 2 5'-Deoxyadenosine (R01078, EC 2.8.1.6). Catalysed by biotin synthase: bioB (IAG43_03800).

## Adenine ribonucleotide biosynthesis, IMP => ADP,ATP (module M00049, complete in this genome)
1. IMP => N6-(1,2-Dicarboxyethyl)-AMP. GTP + IMP + L-Aspartate <=> GDP + Orthophosphate + N6-(1,2-Dicarboxyethyl)-AMP (R01135, EC 6.3.4.4). Catalysed by adenylosuccinate synthase: IAG43_16630.
2. N6-(1,2-Dicarboxyethyl)-AMP => AMP. N6-(1,2-Dicarboxyethyl)-AMP <=> Fumarate + AMP (R01083, EC 4.3.2.2). Catalysed by adenylosuccinate lyase: IAG43_03860.
3. AMP => ADP. ATP + AMP <=> 2 ADP (R00127, EC 2.7.4.3). Catalysed by adenylate kinase: IAG43_18850.
4. ADP => ATP. ATP + NDP <=> ADP + Nucleoside triphosphate (R00331, EC 2.7.4.6). Catalysed by nucleoside-diphosphate kinase: ndk.

## Lipoic acid biosynthesis, plants and bacteria, octanoyl-ACP => dihydrolipoyl-E2/H (module M00881, complete in this genome)
1. Octanoyl-[acp] => [Lipoyl-carrier protein E2]-N6-octanoyl-L-lysine. Octanoyl-[acp] + Lipoyl-carrier protein E2 <=> [Lipoyl-carrier protein E2]-N6-octanoyl-L-lysine + Acyl-carrier protein (R12427, EC 2.3.1.181). Catalysed by lipoyl(octanoyl) transferase: lipB (IAG43_08430).
2. [Lipoyl-carrier protein E2]-N6-octanoyl-L-lysine => Enzyme N6-(dihydrolipoyl)lysine. [Lipoyl-carrier protein E2]-N6-octanoyl-L-lysine + [Fe-S] cluster scaffold protein carrying a [4Fe-4S]2+ cluster + 2 S-Adenosyl-L-methionine + 2 Reduced [2Fe-2S] ferredoxin + 8 H+ <=> Enzyme N6-(dihydrolipoyl)lysine + [Fe-S] cluster scaffold protein + 2 Hydrogen sulfide + 4 Fe2+ + 2 L-Methionine + 2 5'-Deoxyadenosine + 2 Oxidized [2Fe-2S] ferredoxin (R12423, EC 2.8.1.8). Catalysed by lipoyl synthase: lipA (IAG43_08435).
3. From the substrate of step 1: Octanoyl-[acp] => [Glycine cleavage system H]-N6-octanoyl-L-lysine. Octanoyl-[acp] + Glycine cleavage system H <=> [Glycine cleavage system H]-N6-octanoyl-L-lysine + Acyl-carrier protein (R12428, EC 2.3.1.181). Catalysed by lipoyl(octanoyl) transferase: lipB.
4. [Glycine cleavage system H]-N6-octanoyl-L-lysine => Dihydrolipoylprotein. [Glycine cleavage system H]-N6-octanoyl-L-lysine + [Fe-S] cluster scaffold protein carrying a [4Fe-4S]2+ cluster + 2 S-Adenosyl-L-methionine + 2 Reduced [2Fe-2S] ferredoxin + 8 H+ <=> Dihydrolipoylprotein + [Fe-S] cluster scaffold protein + 2 Hydrogen sulfide + 4 Fe2+ + 2 L-Methionine + 2 5'-Deoxyadenosine + 2 Oxidized [2Fe-2S] ferredoxin (R12424, EC 2.8.1.8). Catalysed by lipoyl synthase: lipA.

## Cobalamin biosynthesis, aerobic, uroporphyrinogen III => precorrin 2 => cobyrinate a,c-diamide (module M00925, partly present)
1. Uroporphyrinogen III => Precorrin 2. Reaction R03194 (cobA, IAG43_17925), as in step 6 of module M00846.
2. Precorrin 2 => Precorrin 3A. S-Adenosyl-L-methionine + Precorrin 2 <=> S-Adenosyl-L-homocysteine + Precorrin 3A + H+ (R03948, EC 2.1.1.130). Catalysed by precorrin-2 C20-methyltransferase / precorrin-3B C17-methyltransferase: IAG43_09215.
3. Precorrin 3A => Precorrin 3B. Precorrin 3A + Oxygen + NADH + H+ <=> Precorrin 3B + NAD+ + H2O (R05217, EC 1.14.13.83). Catalysed by precorrin-3B synthase: IAG43_09225.
4. Precorrin 3B => Precorrin 4. S-Adenosyl-L-methionine + Precorrin 3B <=> S-Adenosyl-L-homocysteine + Precorrin 4 (R05180, EC 2.1.1.131). Catalysed by precorrin-2 C20-methyltransferase / precorrin-3B C17-methyltransferase: IAG43_09215.
5. Precorrin 4 => Precorrin 5. S-Adenosyl-L-methionine + Precorrin 4 <=> S-Adenosyl-L-homocysteine + Precorrin 5 (R05181, EC 2.1.1.133). Catalysed by precorrin-4/cobalt-precorrin-4 C11-methyltransferase: cobM (IAG43_09200).
6. Precorrin 5 => Precorrin 6X. Precorrin 6X + Acetate + S-Adenosyl-L-homocysteine <=> Precorrin 5 + S-Adenosyl-L-methionine + H2O (R05219, EC 2.1.1.152). Catalysed by precorrin-6A synthase: IAG43_24430.
7. Precorrin 6X => Precorrin 6Y. Precorrin 6Y + NADP+ <=> Precorrin 6X + NADPH + H+ (R05150, EC 1.3.1.54). Catalysed by precorrin-6A/cobalt-precorrin-6A reductase: IAG43_09210.
8. Precorrin 6Y => Precorrin 8X. 2 S-Adenosyl-L-methionine + Precorrin 6Y <=> 2 S-Adenosyl-L-homocysteine + Precorrin 8X + CO2 (R05149, EC 2.1.1.132). Catalysed by precorrin-6B C5,15-methyltransferase / cobalt-precorrin-6B C5,C15-methyltransferase: cbiE (IAG43_05140), cbiE (IAG43_09195).
9. Precorrin 8X <=> Hydrogenobyrinate (R05177, EC 5.4.99.61). Catalysed by precorrin-8X/cobalt-precorrin-8 methylmutase: IAG43_09220.
10. Hydrogenobyrinate => Hydrogenobyrinate a,c diamide. Reaction R05224. No gene is listed for this step.
11. Hydrogenobyrinate a,c diamide => Cob(II)yrinate a,c diamide. Hydrogenobyrinate a,c diamide + Cobalt ion + ATP + H2O <=> Cob(II)yrinate a,c diamide + Orthophosphate + ADP + H+ (R05227, EC 6.6.1.2). Catalysed by cobaltochelatase CobN: cobN (IAG43_09230).

## Heme biosynthesis, plants and bacteria, glutamate => heme (module M00121, partly present)
1. L-Glutamate => L-Glutamyl-tRNA(Glu). tRNA(Glu) + L-Glutamate + ATP <=> L-Glutamyl-tRNA(Glu) + Diphosphate + AMP (R05578, EC 6.1.1.17). Catalysed by glutamyl-tRNA synthetase: IAG43_22915.
2. L-Glutamyl-tRNA(Glu) => (S)-4-Amino-5-oxopentanoate. Reaction R04109 (IAG43_17915), as in step 1 of module M00926.
3. (S)-4-Amino-5-oxopentanoate => 5-Aminolevulinate. Reaction R02272 (hemL, IAG43_29210), as in step 2 of module M00926.
4. 5-Aminolevulinate => Porphobilinogen. Reaction R00036 (hemB), as in step 3 of module M00926.
5. Porphobilinogen => Hydroxymethylbilane. Reaction R00084 (hemC), as in step 4 of module M00926.
6. Hydroxymethylbilane => Uroporphyrinogen III. Reaction R03165 (IAG43_11850, IAG43_17925), as in step 5 of module M00926.
7. Uroporphyrinogen III => Coproporphyrinogen III. Reaction R03197 (hemE), as in step 6 of module M00926.
8. Coproporphyrinogen III => Protoporphyrinogen IX. Reaction R03220 or R06895. No gene is listed for this step.
9. Protoporphyrinogen IX => Protoporphyrin. Protoporphyrinogen IX + 3 Oxygen <=> Protoporphyrin + 3 Hydrogen peroxide (R03222, EC 1.3.3.4). Catalysed by protoporphyrinogen/coproporphyrinogen III oxidase: hemG.
10. Protoporphyrin => Heme. Protoporphyrin + Fe2+ <=> Heme + 2 H+ (R00310, EC 4.98.1.1). Catalysed by protoporphyrin/coproporphyrin ferrochelatase: IAG43_24165.

## Riboflavin biosynthesis, plants and bacteria, GTP => riboflavin/FMN/FAD (module M00125, partly present)
1. GTP => 2,5-Diamino-6-(5-phospho-D-ribosylamino)pyrimidin-4(3H)-one. GTP + 4 H2O <=> Formate + 2,5-Diamino-6-(5-phospho-D-ribosylamino)pyrimidin-4(3H)-one + 2 Orthophosphate (R00425, EC 3.5.4.25). Catalysed by 3,4-dihydroxy 2-butanone 4-phosphate synthase / GTP cyclohydrolase II: IAG43_04575.
2. 2,5-Diamino-6-(5-phospho-D-ribosylamino)pyrimidin-4(3H)-one => 5-Amino-6-(5'-phosphoribosylamino)uracil. 2,5-Diamino-6-(5-phospho-D-ribosylamino)pyrimidin-4(3H)-one + H2O <=> 5-Amino-6-(5'-phosphoribosylamino)uracil + Ammonia (R03459, EC 3.5.4.26). Catalysed by diaminohydroxyphosphoribosylaminopyrimidine deaminase / 5-amino-6-(5-phosphoribosylamino)uracil reductase: ribD (IAG43_04590).
3. 5-Amino-6-(5'-phosphoribosylamino)uracil => 5-Amino-6-(5'-phospho-D-ribitylamino)uracil. 5-Amino-6-(5'-phospho-D-ribitylamino)uracil + NADP+ <=> 5-Amino-6-(5'-phosphoribosylamino)uracil + NADPH + H+ (R03458, EC 1.1.1.193). Catalysed by diaminohydroxyphosphoribosylaminopyrimidine deaminase / 5-amino-6-(5-phosphoribosylamino)uracil reductase: ribD.
4. 5-Amino-6-(5'-phospho-D-ribitylamino)uracil => 5-Amino-6-(1-D-ribitylamino)uracil. Reaction R07280. No gene is listed for this step.
5. New starting compound: D-Ribulose 5-phosphate => L-3,4-Dihydroxybutan-2-one 4-phosphate. D-Ribulose 5-phosphate <=> L-3,4-Dihydroxybutan-2-one 4-phosphate + Formate (R07281, EC 4.1.99.12). Catalysed by 3,4-dihydroxy 2-butanone 4-phosphate synthase / GTP cyclohydrolase II: IAG43_04575.
6. 5-Amino-6-(1-D-ribitylamino)uracil + L-3,4-Dihydroxybutan-2-one 4-phosphate => 6,7-Dimethyl-8-(D-ribityl)lumazine. 5-Amino-6-(1-D-ribitylamino)uracil + L-3,4-Dihydroxybutan-2-one 4-phosphate <=> 6,7-Dimethyl-8-(D-ribityl)lumazine + 2 H2O + Orthophosphate (R04457, EC 2.5.1.78). Catalysed by 6,7-dimethyl-8-ribityllumazine synthase: IAG43_04570.
7. 6,7-Dimethyl-8-(D-ribityl)lumazine => Riboflavin. 2 6,7-Dimethyl-8-(D-ribityl)lumazine <=> Riboflavin + 5-Amino-6-(1-D-ribitylamino)uracil (R00066, EC 2.5.1.9). Catalysed by riboflavin synthase: IAG43_04585.
8. Riboflavin => FMN. ATP + Riboflavin <=> ADP + FMN (R00549, EC 2.7.1.26). Catalysed by riboflavin kinase / FMN adenylyltransferase: IAG43_23520.
9. FMN => FAD. ATP + FMN <=> Diphosphate + FAD (R00161, EC 2.7.7.2). Catalysed by riboflavin kinase / FMN adenylyltransferase: IAG43_23520.

## De novo pyrimidine biosynthesis, glutamine (+ PRPP) => UMP (module M00051, partly present)
1. L-Glutamine => Carbamoyl phosphate. 2 ATP + L-Glutamine + HCO3- + H2O <=> 2 ADP + Orthophosphate + L-Glutamate + Carbamoyl phosphate (R00575, EC 6.3.5.5). Catalysed by carbamoyl-phosphate synthase large subunit: carB (IAG43_04730); carbamoyl-phosphate synthase small subunit: carA (IAG43_04735).
2. Carbamoyl phosphate => N-Carbamoyl-L-aspartate. Carbamoyl phosphate + L-Aspartate <=> Orthophosphate + N-Carbamoyl-L-aspartate (R01397, EC 2.1.3.2). Catalysed by aspartate carbamoyltransferase catalytic subunit: IAG43_04750.
3. N-Carbamoyl-L-aspartate => (S)-Dihydroorotate. (S)-Dihydroorotate + H2O <=> N-Carbamoyl-L-aspartate (R01993, EC 3.5.2.3). Catalysed by dihydroorotase: IAG43_04745.
4. (S)-Dihydroorotate => Orotate. (S)-Dihydroorotate + Quinone <=> Orotate + Hydroquinone (R01868, EC 1.3.5.2). Catalysed by dihydroorotate dehydrogenase: IAG43_04725.
5. Orotate + 5-Phospho-alpha-D-ribose 1-diphosphate => Orotidine 5'-phosphate. Orotidine 5'-phosphate + Diphosphate <=> Orotate + 5-Phospho-alpha-D-ribose 1-diphosphate (R01870, EC 2.4.2.10). Catalysed by orotate phosphoribosyltransferase: IAG43_16560.
